Glycolysis/gluconeogenesis in Salmonella enterica subsp enterica serovar Typhimurium str 4 74
Subsystem of AGORA2 Salmonella enterica subsp enterica serovar Typhimurium str 4 74, a genome-scale metabolic model of Salmonella enterica subsp enterica serovar Typhimurium str 4 74, version 2.01. It holds 37 reactions and 62 genes.

1. 6-phospho-beta-glucosidase (6PHBG), EC 3.2.1.86
   H2O + Salicin 6-phosphate → 2-(Hydroxymethyl)phenol + D-Glucose 6-phosphate  (cytosol)
   Genes: WP_000078785.1 or WP_001270489.1 or AX02_RS20325 or WP_001230141.1

2. alpha-D-Glucose 6-phosphate ketol-isomerase (G6PI), EC 5.3.1.9
   D-Glucose 6-phosphate ⇌ beta-D-glucose 6-phosphate  (cytosol)
   Genes: AX02_RS01785 or WP_000790037.1

3. beta-D-Glucose 6-phosphate ketol-isomerase (G6PI3), EC 5.3.1.9
   beta-D-glucose 6-phosphate ⇌ D-Fructose 6-phosphate  (cytosol)
   Genes: WP_000790037.1 or AX02_RS01785

4. Phosphofructokinase (PFK), EC 2.7.1.11
   ATP + D-Fructose 6-phosphate → ADP + D-Fructose 1,6-bisphosphate + H+  (cytosol)
   Genes: 909946.3.1365_23.peg or 909946.3.4323_22.peg

5. Fructose-Bisphosphate Aldolase (FBA), EC 4.1.2.13
   D-Fructose 1,6-bisphosphate ⇌ Dihydroxyacetone phosphate + Glyceraldehyde 3-phosphate  (cytosol)
   Genes: 909946.3.2281_4.peg or 909946.3.3294_5.peg or 909946.3.4044_5.peg

6. Triose-Phosphate Isomerase (TPI), EC 5.3.1.1
   Dihydroxyacetone phosphate ⇌ Glyceraldehyde 3-phosphate  (cytosol)
   Genes: 909946.3.4343_45.peg

7. Glyceraldehyde-3-Phosphate Dehydrogenase (GAPD), EC 1.2.1.12, 1.2.1.59
   Glyceraldehyde 3-phosphate + NAD+ + phosphate ⇌ 3-Phospho-D-glyceroyl phosphate + H+ + NADH  (cytosol)

8. Acylphosphatase (ACYP), EC 3.6.1.7
   3-Phospho-D-glyceroyl phosphate + H2O → 3-Phospho-D-glycerate + H+ + phosphate  (cytosol)
   Genes: AX02_RS09365

9. Phosphoglycerate Kinase (PGK), EC 2.7.2.3
   3-Phospho-D-glycerate + ATP ⇌ 3-Phospho-D-glyceroyl phosphate + ADP  (cytosol)
   Genes: 909946.3.3295_30.peg

10. Diphosphoglyceromutase (DPGM), EC 5.4.2.4
   3-Phospho-D-glyceroyl phosphate ⇌ 2,3-bisphosphonato-D-glycerate(5-) + H+  (cytosol)
   Genes: AX02_RS15120 or WP_001103643.1 or AX02_RS15225

11. Phosphoglycerate Mutase (PGM), EC 5.4.2.1, 5.4.2.11, 5.4.2.12
   D-Glycerate 2-phosphate ⇌ 3-Phospho-D-glycerate  (cytosol)
   Genes: 909946.3.3961_34.peg or 909946.3.4875_33.peg or 909946.3.817_33.peg

12. Fructose-Bisphosphatase (FBP), EC 3.1.3.11
   D-Fructose 1,6-bisphosphate + H2O → D-Fructose 6-phosphate + phosphate  (cytosol)
   Genes: 909946.3.4347_10.peg or 909946.3.4690_8.peg

13. Glucose-6-Phosphate Isomerase (PGI), EC 5.3.1.9
   D-Glucose 6-phosphate ⇌ D-Fructose 6-phosphate  (cytosol)
   Genes: 909946.3.4484_27.peg

14. Phosphoglucomutase (PGMT), EC 5.4.2.2, 5.4.2.5, 5.4.2.8
   D-Glucose 1-phosphate ⇌ D-Glucose 6-phosphate  (cytosol)
   Genes: AX02_RS07475

15. Salicin 6 phosphate glucohydrolase (6PHBG2), EC 3.2.1.86
   H2O + Salicin 6-phosphate → 2-(Hydroxymethyl)phenol + beta-D-glucose 6-phosphate  (cytosol)
   Genes: (AX02_RS20325 or WP_001230141.1 or WP_000078785.1 or WP_001270489.1) or (WP_001270489.1 or WP_000078785.1 or AX02_RS20325 or WP_001230141.1)

16. Arbutin 6-phosphate glucohydrolase (AB6PGH), EC 3.2.1.86
   Arbutin 6-phosphate + H2O → D-Glucose 6-phosphate + Hydroquinone  (cytosol)
   Genes: WP_001270489.1 or WP_000078785.1 or WP_001230141.1 or AX02_RS20325

17. Arbutin 6-phosphate glucohydrolase (AB6PGH2), EC 3.2.1.86
   Arbutin 6-phosphate + H2O → beta-D-glucose 6-phosphate + Hydroquinone  (cytosol)
   Genes: (WP_001230141.1 or AX02_RS20325 or WP_000078785.1 or WP_001270489.1) or (WP_000078785.1 or WP_001270489.1 or WP_001230141.1 or AX02_RS20325)

18. alcohol dehydrogenase (ethanol) (ALCD2x), EC 1.1.1.1, 1.1.1.71
   Ethanol + NAD+ ⇌ Acetaldehyde + H+ + NADH  (cytosol)
   Genes: (AX02_RS03160 or WP_000864924.1 or AX02_RS11975 or WP_001058724.1 or WP_044815481.1 or AX02_RS12970) or (AX02_RS12970 or WP_044815481.1 or WP_001058724.1 or AX02_RS11975 or AX02_RS03160 or WP_000864924.1)

19. Aldehyde Dehydrogenase (Acetaldehyde, NAD) (ALDD2x), EC 1.2.1.3, 1.2.1.5
   Acetaldehyde + H2O + NAD+ → Acetate + 2 H+ + NADH  (cytosol)
   Genes: AX02_RS20755 or WP_000153505.1 or WP_001097680.1

20. Acetyl Coenzyme A Synthetase (ACS), EC 6.2.1.1
   Acetate + ATP + CoA → Acetyl-CoA + AMP + Diphosphate  (cytosol)
   Genes: AX02_RS02070 or WP_000083882.1

21. pyruvate dehydrogenase (dihydrolipoamide) reversible (PDHbr), EC 2.3.1.12
   S-Acetyldihydrolipoamide + CoA ⇌ Acetyl-CoA + dihydrolipoamide  (cytosol)
   Genes: AX02_RS04580

22. pyruvate dehydrogenase (dihydrolipoamide dehydrogenase) (PDHc), EC 1.8.1.4
   dihydrolipoamide + NAD+ → H+ + lipoamide + NADH  (cytosol)
   Genes: AX02_RS06765 or WP_000972957.1

23. Thiamin diphosphate carboxylase (THMPPC)
   Acetaldehyde + Thiamine diphosphate ⇌ Hydroxy ethyl Thiamin diphosphate  (cytosol)
   Genes: AX02_RS16825 or AX02_RS16825

24. aldehyde dehydrogenase D glyceraldehyde NAD (ALDD8x)
   D-Glyceraldehyde + H2O + NAD+ → D-glycerate + 2 H+ + NADH  (cytosol)
   Genes: WP_000153505.1 or WP_001097680.1 or AX02_RS20755

25. 6-phospho-beta-glucosidase (BGLA1), EC 3.2.1.86
   6-Phospho-beta-D-glucosyl-(1,4)-D-glucose + H2O → D-Glucose 6-phosphate + D-glucose  (cytosol)
   Genes: (AX02_RS20325 or WP_001230141.1 or WP_001270489.1 or WP_000078785.1) or (WP_001230141.1 or AX02_RS20325 or WP_001270489.1 or WP_000078785.1)

26. aldose 1-epimerase (glucose), reversible (GALM1r), EC 5.1.3.3
   beta D-glucose ⇌ D-glucose  (cytosol)
   Genes: (WP_001675468.1 or AX02_RS07880) or AX02_RS07895

27. Hexokinase (D-Glucose:ATP) (HEX1), EC 2.7.1.1, 2.7.1.2
   ATP + D-glucose → ADP + D-Glucose 6-phosphate + H+  (cytosol)
   Genes: WP_000170380.1 or AX02_RS16815

28. Enolase (ENO), EC 4.2.1.11
   D-Glycerate 2-phosphate ⇌ H2O + Phosphoenolpyruvate  (cytosol)
   Genes: 909946.3.3166_3.peg

29. Pyruvate Kinase (PYK), EC 2.7.1.40
   ADP + H+ + Phosphoenolpyruvate → ATP + Pyruvate  (cytosol)
   Genes: 909946.3.1419_36.peg or 909946.3.1961_36.peg

30. L-Lactate Dehydrogenase (LDH_L), EC 1.1.1.27
   L-lactate + NAD+ ⇌ H+ + NADH + Pyruvate  (cytosol)
   Genes: AX02_RS23770 or AX02_RS23770

31. phosphoenolpyruvate synthase (PPS), EC 2.7.9.2
   ATP + H2O + Pyruvate → AMP + 2 H+ + Phosphoenolpyruvate + phosphate  (cytosol)
   Genes: AX02_RS10835 or WP_000069340.1

32. fructose-1-phosphate kinase (FRUK), EC 2.7.1.56
   ATP + D-Fructose 1-phosphate → ADP + D-Fructose 1,6-bisphosphate + H+  (cytosol)
   Genes: (unknown gene and (WP_000091249.1 or WP_001520582.1 or AX02_RS15760)) or (WP_001049367.1 or AX02_RS07885)

33. Glucose-1-phosphatase, irreversible (G1PPi)
   D-Glucose 1-phosphate + H2O → D-glucose + phosphate  (cytosol)
   Genes: AX02_RS09555 or WP_000965695.1

34. glucose-1-phosphate adenylyltransferase (GLGC), EC 2.7.7.27
   ATP + D-Glucose 1-phosphate + H+ → ADP alpha-D-glucoside(2-) + Diphosphate  (cytosol)
   Genes: unknown gene and (AX02_RS22925 or WP_000253995.1)

35. ATPD-glucose 6-phosphotransferase (HEXb), EC 2.7.1.1
   ATP + beta D-glucose → ADP + beta-D-glucose 6-phosphate + H+  (cytosol)
   Genes: AX02_RS16815 or WP_000170380.1

36. 3-Phospho-D-erythronate hydro-lyase (PEHL)
   3-Phospho-D-erythronate ⇌ H2O + Phosphoenol-4-deoxy-3-tetrulosonate  (cytosol)
   Genes: AX02_RS16300 or WP_001255561.1

37. Phosphofructokinase (PFK_2), EC 2.7.1.11
   ATP + D-Tagatose 6-phosphate → ADP + H+ + D-Tagatose 1,6-biphosphate  (cytosol)
   Genes: (unknown gene and (WP_001520582.1 or AX02_RS15760 or WP_000091249.1)) or AX02_RS00960 or (WP_001049367.1 or AX02_RS07885)

Genes: WP_000078785.1, WP_001270489.1, AX02_RS20325, WP_001230141.1, AX02_RS02070, WP_000083882.1, AX02_RS09365, AX02_RS03160, WP_000864924.1, AX02_RS11975, WP_001058724.1, WP_044815481.1, AX02_RS12970, AX02_RS20755, WP_000153505.1, WP_001097680.1, AX02_RS15120, WP_001103643.1, AX02_RS15225, 909946.3.3166_3.peg, 909946.3.2281_4.peg, 909946.3.3294_5.peg, 909946.3.4044_5.peg, 909946.3.4347_10.peg, 909946.3.4690_8.peg, WP_000091249.1, WP_001520582.1, AX02_RS15760, WP_001049367.1, AX02_RS07885, AX02_RS09555, WP_000965695.1, AX02_RS01785, WP_000790037.1, WP_001675468.1, AX02_RS07880, AX02_RS07895, AX02_RS22925, WP_000253995.1, WP_000170380.1, AX02_RS16815, AX02_RS23770, AX02_RS04580, AX02_RS06765, WP_000972957.1, AX02_RS16300, WP_001255561.1, 909946.3.1365_23.peg, 909946.3.4323_22.peg, AX02_RS00960, 909946.3.4484_27.peg, 909946.3.3295_30.peg, 909946.3.3961_34.peg, 909946.3.4875_33.peg, 909946.3.817_33.peg, AX02_RS07475, AX02_RS10835, WP_000069340.1, 909946.3.1419_36.peg, 909946.3.1961_36.peg, AX02_RS16825, 909946.3.4343_45.peg